One subsystem of BPE_RA7 (Devlin-Moyer/macaw), a genome-scale metabolic model of an organism or community that the file does not name: 6 reactions and 8 genes.

1. dihydrolipoamide dehydrogenase;2-ketoglutarate dehydrogenase;2-oxoglutarate dehydrogenase
   2-oxoglutarate + CoA + NAD+ -> CO2 + NADH + succinyl-CoA  (system)
   Genes: BP1124 or BP1125

2. succinyl-CoA:acetate CoA-transferase;acetyl:succinate CoA-transferase;succinyl-CoA:CoA transferase, EC 2.8.3.18
   acetate + succinyl-CoA <-> acetyl-CoA + succinate  (system)
   Genes: BP2031

3. citrate synthase;, EC 2.3.3.16, 2.3.3.1
   acetyl-CoA + oxaloacetate + H2O -> citrate + CoA + H+  (system)
   Genes: BP2358

4. aconitase;citrate hydro-lyase (cis-aconitate-forming);aconitate hydratase;citrate dehydratase;Cytoplasmic aconitate hydratase
   citrate <-> cis-aconitate + H2O  (system)
   Genes: BP2014 or BP2021 or BP2369

5. aconitate hydratase;D-threo-isocitrate hydro-lyase (cis-aconitate-forming);aconitase
   cis-aconitate + H2O <-> D-threo-isocitrate  (system)
   Genes: BP2014 or BP2021

6. fumarase;fumarase B;fumarate hydratase;fumarase C;;fumarase A, EC 4.2.1.2
   (S)-malate <-> fumarate + H2O  (system)
   Genes: BP0248

Genes: BP2358, BP1124, BP1125, BP2014, BP2021, BP0248, BP2369, BP2031

Subsystem: TCA cycle VII (acetate-producers)